Cardiolipin Biosynthesis CL(i-12:0/i-17:0/i-22:0/a-13:0) (SMP0052966, PW053874)

Organism: Homo sapiens
Category: Disease

Description:
Cardiolipin (CL) is an important component of the inner mitochondrial membrane where it constitutes about 20% of the total lipid composition. It is essential for the optimal function of numerous enzymes that are involved in mitochondrial energy metabolism. (Wikipedia) Cardiolipin biosynthesis occurs mainly in the mitochondria, but there also exists an alternative synthesis route for CDP-diacylglycerol that takes place in the endoplasmic reticulum. This second route may supplement this pathway. All membrane-localized enzymes are coloured dark green in the image. First, dihydroxyacetone phosphate (or glycerone phosphate) from glycolysis is used by the cytosolic enzyme glycerol-3-phosphate dehydrogenase [NAD(+)] to synthesize sn-glycerol 3-phosphate. Second, the mitochondrial outer membrane enzyme glycerol-3-phosphate acyltransferase esterifies an acyl-group to the sn-1 position of sn-glycerol 3-phosphate to form 1-acyl-sn-glycerol 3-phosphate (lysophosphatidic acid or LPA). Third, the enzyme 1-acyl-sn-glycerol-3-phosphate acyltransferase converts LPA into phosphatidic acid (PA or 1,2-diacyl-sn-glycerol 3-phosphate) by esterifying an acyl-group to the sn-2 position of the glycerol backbone. PA is then transferred to the inner mitochondrial membrane to continue cardiolipin synthesis. Fourth, magnesium-dependent phosphatidate cytidylyltransferase catalyzes the conversion of PA into CDP-diacylglycerol. Fifth, CDP-diacylglycerol--glycerol-3-phosphate 3-phosphatidyltransferase synthesizes phosphatidylglycerophosphate (PGP). Sixth, phosphatidylglycerophosphatase and protein-tyrosine phosphatase dephosphorylates PGP to form phosphatidylglycerol (PG). Last, cardiolipin synthase catalyzes the synthesis of cardiolipin by transferring a phosphatidyl group from a second CDP-diacylglycerol to PG. It requires a divalent metal cation cofactor. Newly synthesized cardiolipins undergo remodeling, a process carried out by the enzyme tafazzin. A mutated tafazzin gene disrupts this post-synthetic remodeling and causes Barth syndrome (BTHS), an X-linked human disease (PMID: 16973164). BTHS patients seem to lack acyl specificity and consequently, many potential cardiolipin species can exist (PMID: 16226238).

Reactions:
1. NADH + Dihydroxyacetone phosphate + Hydrogen Ion => NAD + Glycerol 3-phosphate; catalysed by Glycerol-3-phosphate dehydrogenase [NAD(+)], cytoplasmic (GPD1)
2. Isododecanoyl-CoA + Glycerol 3-phosphate => Coenzyme A + LPA(i-12:0/0:0); catalysed by Glycerol-3-phosphate acyltransferase 1, mitochondrial (GPAM)
3. LPA(i-12:0/0:0) + Isoheptadecanoyl-CoA => Coenzyme A + PA(i-12:0/i-17:0); catalysed by 1-acyl-sn-glycerol-3-phosphate acyltransferase epsilon (AGPAT5)
4. Cytidine triphosphate + PA(i-12:0/i-17:0) => CDP-DG(i-12:0/i-17:0) + Pyrophosphate; catalysed by Phosphatidate cytidylyltransferase 2 (CDS2); EC 2.7.7.41
5. CDP-DG(i-12:0/i-17:0) + Glycerol 3-phosphate => Cytidine monophosphate + PGP(i-12:0/i-17:0); catalysed by CDP-diacylglycerol--glycerol-3-phosphate 3-phosphatidyltransferase, mitochondrial (PGS1); EC 2.7.8.5
6. PGP(i-12:0/i-17:0) + Water => PG(i-12:0/i-17:0) + Phosphate; catalysed by Phosphatidylglycerophosphatase and protein-tyrosine phosphatase 1 (PTPMT1)
7. CDP-DG(i-22:0/a-13:0) + PG(i-12:0/i-17:0) => Cytidine monophosphate + CL(i-12:0/i-17:0/i-22:0/a-13:0); catalysed by Cardiolipin synthase (CRLS1)

Linked pathways:
Glycolysis via Dihydroxyacetone phosphate

Proteins:
Phosphatidate cytidylyltransferase 2 (CDS2, O95674); Cardiolipin synthase (CRLS1, Q9UJA2); CDP-diacylglycerol--glycerol-3-phosphate 3-phosphatidyltransferase, mitochondrial (PGS1, Q32NB8); Glycerol-3-phosphate acyltransferase 1, mitochondrial (GPAM, Q9HCL2); Glycerol-3-phosphate dehydrogenase [NAD(+)], cytoplasmic (GPD1, P21695); Phosphatidylglycerophosphatase and protein-tyrosine phosphatase 1 (PTPMT1, Q8WUK0); 1-acyl-sn-glycerol-3-phosphate acyltransferase epsilon (AGPAT5, Q9NUQ2)

Metabolites:
CDP-DG(i-12:0/i-17:0); CDP-DG(i-22:0/a-13:0); CL(i-12:0/i-17:0/i-22:0/a-13:0); Coenzyme A; Cytidine monophosphate; Cytidine triphosphate; Dihydroxyacetone phosphate; Glycerol 3-phosphate; Hydrogen Ion; Isododecanoyl-CoA; Isoheptadecanoyl-CoA; LPA(i-12:0/0:0); NAD; NADH; PA(i-12:0/i-17:0); PG(i-12:0/i-17:0); PGP(i-12:0/i-17:0); Phosphate; Pyrophosphate; Water

References:
PMID 16678169, PMID 21173190, PMID 22409430, PMID 18238778, PMID 16460752, PMID 24549054, PMID 7772607, PMID 14702039, PMID 17974005